One subsystem of EMBL GEMs Pseudomonas otitidis DSM 17224, a genome-scale metabolic model of Pseudomonas otitidis DSM 17224: 132 reactions and 29 genes.
The model file names no subsystems; reactions are grouped by the subsystem or pathway that their identifiers have in BiGG, VMH, KEGG or MetaCyc, so a group may be only a fragment of its pathway.

1. Acyl-(acyl carrier protein):phosphate acyltransferase (C12:0)
   Dodecanoyl-ACP (n-C12:0ACP) + H+ + Phosphate -> Acyl carrier protein + Dodecanoly-phosphate (n-C12:0)  (cytosol)
   Genes: acpP [WP_016493661_1] and plsX [WP_074970096_1]

2. Acyl-phosphate:glycerol-3-phosphate acyltransferase (C12:0)
   Dodecanoly-phosphate (n-C12:0) + Glycerol 3-phosphate -> 1-dodecanoyl-sn-glycerol 3-phosphate + H+ + Phosphate  (cytosol)
   Genes: WP_074967462.1

3. 1-tetradecanoyl-sn-glycerol 3-phosphate O-acyltransferase (n-C12:0), EC 2.3.1.51
   1-dodecanoyl-sn-glycerol 3-phosphate + Dodecanoyl-ACP (n-C12:0ACP) -> Acyl carrier protein + 1,2-didodecanoyl-sn-glycerol 3-phosphate  (cytosol)
   Genes: WP_044412433.1 or WP_074969329.1

4. CDP-diacylglycerol synthetase (n-C12:0), EC 2.7.7.41
   CTP + H+ + 1,2-didodecanoyl-sn-glycerol 3-phosphate -> CDP-1,2-didodecanoylglycerol + Diphosphate  (cytosol)
   Genes: WP_074971947.1

5. Phosphatidylglycerol synthase (n-C12:0), EC 2.7.8.5
   CDP-1,2-didodecanoylglycerol + Glycerol 3-phosphate -> CMP + H+ + Phosphatidylglycerophosphate (didodecanoyl, n-C12:0)  (cytosol)
   Genes: pgsA [WP_044406387_1]

6. Phosphatidylglycerol phosphate phosphatase (n-C14:0), EC 3.1.3.27
   H2O + Phosphatidylglycerophosphate (didodecanoyl, n-C12:0) -> Phosphatidylglycerol (didodecanoyl, n-C12:0) + Phosphate  (cytosol)
   Genes: WP_074972820.1

7. Phosphatidylserine syntase (n-C12:0), EC 2.7.8.8
   CDP-1,2-didodecanoylglycerol + L-Serine -> CMP + H+ + Phosphatidylserine (didodecanoyl, n-C12:0)  (cytosol)
   Genes: pssA [WP_044403286_1]

8. Phosphatidylserine decarboxylase (n-C12:0), EC 4.1.1.65
   H+ + Phosphatidylserine (didodecanoyl, n-C12:0) -> CO2 + Phosphatidylethanolamine (didodecanoyl, n-C12:0)  (cytosol)
   Genes: WP_074970556.1

9. Phosphatidate phosphatase (n-C12:0)
   H2O + 1,2-didodecanoyl-sn-glycerol 3-phosphate -> 1,2-Diacyl-sn-glycerol (didodecanoyl, n-C12:0) + Phosphate  (cytosol)

10. Diacylglycerol kinase (n-C12:0)
   1,2-Diacyl-sn-glycerol (didodecanoyl, n-C12:0) + ATP -> ADP + H+ + 1,2-didodecanoyl-sn-glycerol 3-phosphate  (cytosol)
   Genes: PotMrB4_RS21640 [WP_044414266_1] or WP_074968589.1

11. Acylphosphatase (C12:0)
   Dodecanoly-phosphate (n-C12:0) + H2O -> Dodecanoate (n-C12:0) + 2 H+ + Phosphate  (cytosol)
   Genes: PotMrB4_RS21400 [WP_074971895_1]

12. Acyl-(acyl carrier protein):phosphate acyltransferase (C14:0)
   H+ + Myristoyl-ACP (n-C14:0ACP) + Phosphate -> Acyl carrier protein + Tetradecanoyl-phosphate (n-C14:0)  (cytosol)
   Genes: acpP [WP_016493661_1] and plsX [WP_074970096_1]

13. Acyl-phosphate:glycerol-3-phosphate acyltransferase (C14:0)
   Glycerol 3-phosphate + Tetradecanoyl-phosphate (n-C14:0) -> 1-tetradecanoyl-sn-glycerol 3-phosphate + H+ + Phosphate  (cytosol)
   Genes: WP_074967462.1

14. 1-tetradecanoyl-sn-glycerol 3-phosphate O-acyltransferase (n-C14:0), EC 2.3.1.51
   1-tetradecanoyl-sn-glycerol 3-phosphate + Myristoyl-ACP (n-C14:0ACP) -> Acyl carrier protein + 1,2-ditetradecanoyl-sn-glycerol 3-phosphate  (cytosol)
   Genes: WP_044412433.1

15. CDP-diacylglycerol synthetase (n-C14:0), EC 2.7.7.41
   CTP + H+ + 1,2-ditetradecanoyl-sn-glycerol 3-phosphate -> CDP-1,2-ditetradecanoylglycerol + Diphosphate  (cytosol)

16. Phosphatidylglycerol synthase (n-C14:0)
   CDP-1,2-ditetradecanoylglycerol + Glycerol 3-phosphate -> CMP + H+ + Phosphatidylglycerophosphate (ditetradecanoyl, n-C14:0)  (cytosol)

17. Phosphatidylglycerol phosphate phosphatase (n-C14:0)
   H2O + Phosphatidylglycerophosphate (ditetradecanoyl, n-C14:0) -> Phosphatidylglycerol (ditetradecanoyl, n-C14:0) + Phosphate  (cytosol)

18. Phosphatidate phosphatase (n-C14:0)
   H2O + 1,2-ditetradecanoyl-sn-glycerol 3-phosphate -> 1,2-Diacyl-sn-glycerol (ditetradecanoyl, n-C14:0) + Phosphate  (cytosol)

19. Diacylglycerol kinase (n-C14:0)
   1,2-Diacyl-sn-glycerol (ditetradecanoyl, n-C14:0) + ATP -> ADP + H+ + 1,2-ditetradecanoyl-sn-glycerol 3-phosphate  (cytosol)
   Genes: PotMrB4_RS21640 [WP_044414266_1] or WP_074968589.1

20. Acylphosphatase (C14:0)
   H2O + Tetradecanoyl-phosphate (n-C14:0) -> 2 H+ + Phosphate + Tetradecanoate (n-C14:0)  (cytosol)
   Genes: PotMrB4_RS21400 [WP_074971895_1]

21. 2-acyl-glycerophospho-ethanolamine acyltransferase (n-C14:0)
   2-Acyl-sn-glycero-3-phosphoethanolamine (n-C14:0) + ATP + Tetradecanoate (n-C14:0) -> AMP + Phosphatidylethanolamine (ditetradecanoyl, n-C14:0) + Diphosphate  (cytosol)
   Genes: WP_074968947.1 or WP_074973867.1

22. Acyl-(acyl carrier protein):phosphate acyltransferase (C14:1)
   H+ + Phosphate + Cis-tetradec-7-enoyl-[acyl-carrier protein] (n-C14:1) -> Acyl carrier protein + Tetradecanoyl-phosphate (n-C14:1)  (cytosol)
   Genes: acpP [WP_016493661_1] and plsX [WP_074970096_1]

23. Acyl-phosphate:glycerol-3-phosphate acyltransferase (C14:1)
   Glycerol 3-phosphate + Tetradecanoyl-phosphate (n-C14:1) -> 1-tetradec-7-enoyl-sn-glycerol 3-phosphate + H+ + Phosphate  (cytosol)
   Genes: WP_074967462.1

24. 1-tetradec-7-enoyl-sn-glycerol 3-phosphate O-acyltransferase (n-C14:1), EC 2.3.1.51
   1-tetradec-7-enoyl-sn-glycerol 3-phosphate + Cis-tetradec-7-enoyl-[acyl-carrier protein] (n-C14:1) -> Acyl carrier protein + 1,2-ditetradec-7-enoyl-sn-glycerol 3-phosphate  (cytosol)
   Genes: WP_044412433.1

25. CDP-diacylglycerol synthetase (n-C14:1), EC 2.7.7.41
   CTP + H+ + 1,2-ditetradec-7-enoyl-sn-glycerol 3-phosphate -> CDP-1,2-ditetradec-7-enoylglycerol + Diphosphate  (cytosol)

26. Phosphatidylglycerol synthase (n-C14:1)
   CDP-1,2-ditetradec-7-enoylglycerol + Glycerol 3-phosphate -> CMP + H+ + Phosphatidylglycerophosphate (ditetradec-7-enoyl, n-C14:1)  (cytosol)

27. Phosphatidylglycerol phosphate phosphatase (n-C14:1)
   H2O + Phosphatidylglycerophosphate (ditetradec-7-enoyl, n-C14:1) -> Phosphatidylglycerol (ditetradec-7-enoyl, n-C14:1) + Phosphate  (cytosol)

28. Phosphatidate phosphatase (n-C14:1)
   H2O + 1,2-ditetradec-7-enoyl-sn-glycerol 3-phosphate -> 1,2-Diacyl-sn-glycerol (ditetradec-7-enoyl, n-C14:1) + Phosphate  (cytosol)

29. Diacylglycerol kinase (n-C14:1)
   1,2-Diacyl-sn-glycerol (ditetradec-7-enoyl, n-C14:1) + ATP -> ADP + H+ + 1,2-ditetradec-7-enoyl-sn-glycerol 3-phosphate  (cytosol)
   Genes: PotMrB4_RS21640 [WP_044414266_1] or WP_074968589.1

30. Acylphosphatase (C14:1)
   H2O + Tetradecanoyl-phosphate (n-C14:1) -> 2 H+ + Phosphate + Tetradecenoate (n-C14:1)  (cytosol)
   Genes: PotMrB4_RS21400 [WP_074971895_1]

31. 2-acyl-glycerophospho-ethanolamine acyltransferase (n-C14:1)
   2-Acyl-sn-glycero-3-phosphoethanolamine (n-C14:1) + ATP + Tetradecenoate (n-C14:1) -> AMP + Phosphatidylethanolamine (ditetradec-7-enoyl, n-C14:1) + Diphosphate  (cytosol)
   Genes: WP_074968947.1 or WP_074973867.1

32. Acyl-(acyl carrier protein):phosphate acyltransferase (C16:0)
   H+ + Palmitoyl-ACP (n-C16:0ACP) + Phosphate -> Acyl carrier protein + Hexadecanoyl-phosphate (n-C16:0)  (cytosol)
   Genes: acpP [WP_016493661_1] and plsX [WP_074970096_1]

33. Acyl-phosphate:glycerol-3-phosphate acyltransferase (C16:0)
   Glycerol 3-phosphate + Hexadecanoyl-phosphate (n-C16:0) -> 1-hexadecanoyl-sn-glycerol 3-phosphate + H+ + Phosphate  (cytosol)
   Genes: WP_074967462.1

34. 1-hexadecanoyl-sn-glycerol 3-phosphate O-acyltransferase (n-C16:0), EC 2.3.1.51
   1-hexadecanoyl-sn-glycerol 3-phosphate + Palmitoyl-ACP (n-C16:0ACP) -> Acyl carrier protein + 1,2-dihexadecanoyl-sn-glycerol 3-phosphate  (cytosol)
   Genes: PotMrB4_RS00030 [WP_044410063_1] or WP_044412433.1 or WP_074969329.1 or WP_074970251.1

35. CDP-diacylglycerol synthetase (n-C16:0), EC 2.7.7.41
   CTP + H+ + 1,2-dihexadecanoyl-sn-glycerol 3-phosphate -> CDP-1,2-dihexadecanoylglycerol + Diphosphate  (cytosol)
   Genes: WP_074971947.1

36. CDPPT160
   CDP-1,2-dihexadecanoylglycerol + Myo-Inositol -> CMP + H+ + Phosphatidyl 1D myo inositol  (cytosol)

37. Phosphatidylglycerol synthase (n-C16:0), EC 2.7.8.5
   CDP-1,2-dihexadecanoylglycerol + Glycerol 3-phosphate -> CMP + H+ + Phosphatidylglycerophosphate (dihexadecanoyl, n-C16:0)  (cytosol)
   Genes: pgsA [WP_044406387_1]

38. Phosphatidylglycerol phosphate phosphatase (n-C16:0), EC 3.1.3.27
   H2O + Phosphatidylglycerophosphate (dihexadecanoyl, n-C16:0) -> Phosphatidylglycerol (dihexadecanoyl, n-C16:0) + Phosphate  (cytosol)
   Genes: WP_074972820.1

39. Phosphatidylserine syntase (n-C16:0), EC 2.7.8.8
   CDP-1,2-dihexadecanoylglycerol + L-Serine -> CMP + H+ + Phosphatidylserine (dihexadecanoyl, n-C16:0)  (cytosol)
   Genes: pssA [WP_044403286_1]

40. Phosphatidylserine decarboxylase (n-C16:0), EC 4.1.1.65
   H+ + Phosphatidylserine (dihexadecanoyl, n-C16:0) -> CO2 + Phosphatidylethanolamine (dihexadecanoyl, n-C16:0)  (cytosol)
   Genes: WP_074970556.1

41. Phosphatidate phosphatase (n-C16:0), EC 3.1.3.4
   H2O + 1,2-dihexadecanoyl-sn-glycerol 3-phosphate -> 1,2-Diacyl-sn-glycerol (dihexadecanoyl, n-C16:0) + Phosphate  (cytosol)
   Genes: WP_074971373.1

42. Diacylglycerol kinase (n-C16:0), EC 2.7.1.107
   1,2-Diacyl-sn-glycerol (dihexadecanoyl, n-C16:0) + ATP -> ADP + H+ + 1,2-dihexadecanoyl-sn-glycerol 3-phosphate  (cytosol)
   Genes: PotMrB4_RS21640 [WP_044414266_1] or WP_074968589.1

43. Acylphosphatase (C16:0)
   H2O + Hexadecanoyl-phosphate (n-C16:0) -> 2 H+ + Hexadecanoate (n-C16:0) + Phosphate  (cytosol)
   Genes: PotMrB4_RS21400 [WP_074971895_1]

44. 2-acyl-glycerophospho-ethanolamine acyltransferase (n-C16:0), EC 2.3.1.40
   2-Acyl-sn-glycero-3-phosphoethanolamine (n-C16:0) + ATP + Hexadecanoate (n-C16:0) -> AMP + Phosphatidylethanolamine (dihexadecanoyl, n-C16:0) + Diphosphate  (cytosol)
   Genes: WP_074968947.1 or WP_074973867.1

45. Acyl-(acyl carrier protein):phosphate acyltransferase (C16:1)
   H+ + Cis-hexadec-9-enoyl-[acyl-carrier protein] (n-C16:1) + Phosphate -> Acyl carrier protein + Hexadecanoyl-phosphate (n-C16:1)  (cytosol)
   Genes: acpP [WP_016493661_1] and plsX [WP_074970096_1]

46. Acyl-phosphate:glycerol-3-phosphate acyltransferase (C16:1)
   Glycerol 3-phosphate + Hexadecanoyl-phosphate (n-C16:1) -> 1-hexadec-9-enoyl-sn-glycerol 3-phosphate + H+ + Phosphate  (cytosol)
   Genes: WP_074967462.1

47. 1-hexadec-7-enoyl-sn-glycerol 3-phosphate O-acyltransferase (n-C16:1), EC 2.3.1.51
   1-hexadec-9-enoyl-sn-glycerol 3-phosphate + Cis-hexadec-9-enoyl-[acyl-carrier protein] (n-C16:1) -> Acyl carrier protein + 1,2-dihexadec-9-enoyl-sn-glycerol 3-phosphate  (cytosol)
   Genes: WP_044412433.1 or WP_074969329.1

48. CDP-diacylglycerol synthetase (n-C16:1), EC 2.7.7.41
   CTP + H+ + 1,2-dihexadec-9-enoyl-sn-glycerol 3-phosphate -> CDP-1,2-dihexadec-9-enoylglycerol + Diphosphate  (cytosol)
   Genes: WP_074971947.1

49. Phosphatidylglycerol synthase (n-C16:1), EC 2.7.8.5
   CDP-1,2-dihexadec-9-enoylglycerol + Glycerol 3-phosphate -> CMP + H+ + Phosphatidylglycerophosphate (dihexadec-9-enoyl, n-C16:1)  (cytosol)
   Genes: pgsA [WP_044406387_1]

50. Phosphatidylglycerol phosphate phosphatase (n-C16:1), EC 3.1.3.27
   H2O + Phosphatidylglycerophosphate (dihexadec-9-enoyl, n-C16:1) -> Phosphatidylglycerol (dihexadec-9-enoyl, n-C16:1) + Phosphate  (cytosol)
   Genes: WP_074972820.1

51. Phosphatidylserine syntase (n-C16:1), EC 2.7.8.8
   CDP-1,2-dihexadec-9-enoylglycerol + L-Serine -> CMP + H+ + Phosphatidylserine (dihexadec-9-enoyl, n-C16:1)  (cytosol)
   Genes: pssA [WP_044403286_1]

52. Phosphatidylserine decarboxylase (n-C16:1), EC 4.1.1.65
   H+ + Phosphatidylserine (dihexadec-9-enoyl, n-C16:1) -> CO2 + Phosphatidylethanolamine (dihexadec-9enoyl, n-C16:1)  (cytosol)
   Genes: WP_074970556.1

53. Acylphosphatase (C16:1)
   H2O + Hexadecanoyl-phosphate (n-C16:1) -> 2 H+ + Hexadecenoate (n-C16:1) + Phosphate  (cytosol)
   Genes: PotMrB4_RS21400 [WP_074971895_1]

54. Acyl-(acyl carrier protein):phosphate acyltransferase (C18:0)
   H+ + Octadecanoyl-ACP (n-C18:0ACP) + Phosphate -> Acyl carrier protein + Octadecanoyl-phosphate (n-C18:0)  (cytosol)
   Genes: acpP [WP_016493661_1] and plsX [WP_074970096_1]

55. Acyl-phosphate:glycerol-3-phosphate acyltransferase (C18:0)
   Glycerol 3-phosphate + Octadecanoyl-phosphate (n-C18:0) -> 1-octadecanoyl-sn-glycerol 3-phosphate + H+ + Phosphate  (cytosol)
   Genes: WP_074967462.1

56. 1-octadecanoyl-sn-glycerol 3-phosphate O-acyltransferase (n-C18:0), EC 2.3.1.51
   1-octadecanoyl-sn-glycerol 3-phosphate + Octadecanoyl-ACP (n-C18:0ACP) -> Acyl carrier protein + 1,2-dioctadecanoyl-sn-glycerol 3-phosphate  (cytosol)
   Genes: WP_044412433.1 or WP_074969329.1

57. CDP-diacylglycerol synthetase (n-C18:0), EC 2.7.7.41
   CTP + H+ + 1,2-dioctadecanoyl-sn-glycerol 3-phosphate -> CDP-1,2-dioctadecanoylglycerol + Diphosphate  (cytosol)
   Genes: WP_074971947.1

58. Phosphatidylglycerol synthase (n-C18:0), EC 2.7.8.5
   CDP-1,2-dioctadecanoylglycerol + Glycerol 3-phosphate -> CMP + H+ + Phosphatidylglycerophosphate (dioctadecanoyl, n-C18:0)  (cytosol)
   Genes: pgsA [WP_044406387_1]

59. Phosphatidylglycerol phosphate phosphatase (n-C18:0), EC 3.1.3.27
   H2O + Phosphatidylglycerophosphate (dioctadecanoyl, n-C18:0) -> Phosphatidylglycerol (dioctadecanoyl, n-C18:0) + Phosphate  (cytosol)
   Genes: WP_074972820.1

60. Phosphatidylserine syntase (n-C18:0), EC 2.7.8.8
   CDP-1,2-dioctadecanoylglycerol + L-Serine -> CMP + H+ + Phosphatidylserine (dioctadecanoyl, n-C18:0)  (cytosol)
   Genes: pssA [WP_044403286_1]

61. Phosphatidylserine decarboxylase (n-C18:0), EC 4.1.1.65
   H+ + Phosphatidylserine (dioctadecanoyl, n-C18:0) -> CO2 + Phosphatidylethanolamine (dioctadecanoyl, n-C18:0)  (cytosol)
   Genes: WP_074970556.1

62. Phosphatidate phosphatase (n-C18:0)
   H2O + 1,2-dioctadecanoyl-sn-glycerol 3-phosphate -> 1,2-Diacyl-sn-glycerol (dioctadecanoyl, n-C18:0) + Phosphate  (cytosol)

63. Diacylglycerol kinase (n-C18:0)
   1,2-Diacyl-sn-glycerol (dioctadecanoyl, n-C18:0) + ATP -> ADP + H+ + 1,2-dioctadecanoyl-sn-glycerol 3-phosphate  (cytosol)
   Genes: PotMrB4_RS21640 [WP_044414266_1] or WP_074968589.1

64. Acylphosphatase (C18:0)
   H2O + Octadecanoyl-phosphate (n-C18:0) -> 2 H+ + Octadecanoate (n-C18:0) + Phosphate  (cytosol)
   Genes: PotMrB4_RS21400 [WP_074971895_1]

65. 2-acyl-glycerophospho-ethanolamine acyltransferase (n-C18:0), EC 2.3.1.40
   2-Acyl-sn-glycero-3-phosphoethanolamine (n-C18:0) + ATP + Octadecanoate (n-C18:0) -> AMP + Phosphatidylethanolamine (dioctadecanoyl, n-C18:0) + Diphosphate  (cytosol)
   Genes: WP_074968947.1 or WP_074973867.1

66. Acyl-(acyl carrier protein):phosphate acyltransferase (C18:1)
   H+ + Cis-octadec-11-enoyl-[acyl-carrier protein] (n-C18:1) + Phosphate -> Acyl carrier protein + Octadecanoyl-phosphate (n-C18:1)  (cytosol)
   Genes: acpP [WP_016493661_1] and plsX [WP_074970096_1]

67. Acyl-phosphate:glycerol-3-phosphate acyltransferase (C18:1)
   Glycerol 3-phosphate + Octadecanoyl-phosphate (n-C18:1) -> 1-octadec-11-enoyl-sn-glycerol 3-phosphate + H+ + Phosphate  (cytosol)
   Genes: WP_074967462.1

68. 1-octadec-7-enoyl-sn-glycerol 3-phosphate O-acyltransferase (n-C18:1), EC 2.3.1.51
   1-octadec-11-enoyl-sn-glycerol 3-phosphate + Cis-octadec-11-enoyl-[acyl-carrier protein] (n-C18:1) -> Acyl carrier protein + 1,2-dioctadec-11-enoyl-sn-glycerol 3-phosphate  (cytosol)
   Genes: WP_044412433.1 or WP_074969329.1

69. CDP-diacylglycerol synthetase (n-C18:1), EC 2.7.7.41
   CTP + H+ + 1,2-dioctadec-11-enoyl-sn-glycerol 3-phosphate -> CDP-1,2-dioctadec-11-enoylglycerol + Diphosphate  (cytosol)
   Genes: WP_074971947.1

70. Phosphatidylglycerol synthase (n-C18:1), EC 2.7.8.5
   CDP-1,2-dioctadec-11-enoylglycerol + Glycerol 3-phosphate -> CMP + H+ + Phosphatidylglycerophosphate (dioctadec-11-enoyl, n-C18:1)  (cytosol)
   Genes: pgsA [WP_044406387_1]

71. Phosphatidylglycerol phosphate phosphatase (n-C18:1), EC 3.1.3.27
   H2O + Phosphatidylglycerophosphate (dioctadec-11-enoyl, n-C18:1) -> Phosphatidylglycerol (dioctadec-11-enoyl, n-C18:1) + Phosphate  (cytosol)
   Genes: WP_074972820.1

72. Phosphatidylserine syntase (n-C18:1), EC 2.7.8.8
   CDP-1,2-dioctadec-11-enoylglycerol + L-Serine -> CMP + H+ + Phosphatidylserine (dioctadec-11-enoyl, n-C18:1)  (cytosol)
   Genes: pssA [WP_044403286_1]

73. Phosphatidylserine decarboxylase (n-C18:1), EC 4.1.1.65
   H+ + Phosphatidylserine (dioctadec-11-enoyl, n-C18:1) -> CO2 + Phosphatidylethanolamine (dioctadec-11-enoyl, n-C18:1)  (cytosol)
   Genes: WP_074970556.1

74. Acylphosphatase (C18:1)
   H2O + Octadecanoyl-phosphate (n-C18:1) -> 2 H+ + Octadecenoate (n-C18:1) + Phosphate  (cytosol)
   Genes: PotMrB4_RS21400 [WP_074971895_1]

75. Diacylglycerol kinase (n-C16:1)
   1,2-Diacyl-sn-glycerol (dihexadec-9-enoyl, n-C16:1) + ATP -> ADP + H+ + 1,2-dihexadec-9-enoyl-sn-glycerol 3-phosphate  (cytosol)
   Genes: PotMrB4_RS21640 [WP_044414266_1] or WP_074968589.1

76. Diacylglycerol kinase (n-C18:1)
   1,2-Diacyl-sn-glycerol (dioctadec-11-enoyl, n-C18:1) + ATP -> ADP + H+ + 1,2-dioctadec-11-enoyl-sn-glycerol 3-phosphate  (cytosol)
   Genes: PotMrB4_RS21640 [WP_044414266_1] or WP_074968589.1

77. Glycerophosphodiester phosphodiesterase (Glycerophosphocholine), EC 3.1.4.46
   Sn-Glycero-3-phosphocholine + H2O -> Choline + Glycerol 3-phosphate + H+  (periplasm)
   Genes: WP_074967143.1

78. Glycerophosphodiester phosphodiesterase (Glycerophosphoserine), EC 3.1.4.46
   Glycerophosphoserine + H2O -> Glycerol 3-phosphate + H+ + L-Serine  (periplasm)
   Genes: WP_074967143.1

79. Glycerophosphodiester phosphodiesterase (Glycerophosphoglycerol), EC 3.1.4.46
   Glycerophosphoglycerol + H2O -> Glycerol + Glycerol 3-phosphate + H+  (cytosol)
   Genes: PotMrB4_RS08800 [WP_044404971_1] or WP_074967143.1 or PotMrB4_RS25245 [WP_074970489_1]

80. Glycerol-3-phosphate acyltransferase (C12:0), EC 2.3.1.15
   Dodecanoyl-ACP (n-C12:0ACP) + Glycerol 3-phosphate -> 1-dodecanoyl-sn-glycerol 3-phosphate + Acyl carrier protein  (cytosol)
   Genes: WP_074969238.1

81. Glycerol-3-phosphate acyltransferase (C16:0), EC 2.3.1.15
   Glycerol 3-phosphate + Palmitoyl-ACP (n-C16:0ACP) -> 1-hexadecanoyl-sn-glycerol 3-phosphate + Acyl carrier protein  (cytosol)
   Genes: WP_074969238.1 or WP_074973858.1

82. Glycerol-3-phosphate acyltransferase (C16:1), EC 2.3.1.15
   Glycerol 3-phosphate + Cis-hexadec-9-enoyl-[acyl-carrier protein] (n-C16:1) -> 1-hexadec-9-enoyl-sn-glycerol 3-phosphate + Acyl carrier protein  (cytosol)
   Genes: WP_074969238.1 or WP_074973858.1

83. Glycerol-3-phosphate acyltransferase (C18:0), EC 2.3.1.15
   Glycerol 3-phosphate + Octadecanoyl-ACP (n-C18:0ACP) -> 1-octadecanoyl-sn-glycerol 3-phosphate + Acyl carrier protein  (cytosol)
   Genes: WP_074969238.1 or WP_074973858.1

84. Glycerol-3-phosphate acyltransferase (C18:1), EC 2.3.1.15
   Glycerol 3-phosphate + Cis-octadec-11-enoyl-[acyl-carrier protein] (n-C18:1) -> 1-octadec-11-enoyl-sn-glycerol 3-phosphate + Acyl carrier protein  (cytosol)
   Genes: WP_074969238.1 or WP_074973858.1

85. Glycerol-3-phosphate dehydrogenase (NAD), EC 1.1.1.94
   Glycerol 3-phosphate + NAD+ <-> Dihydroxyacetone phosphate + H+ + NADH  (cytosol)
   Genes: WP_074968585.1 or WP_074970970.1

86. Glycerol 3 phosphate dehydrogenase  menaquinone 7
   Glycerol 3-phosphate + Menaquinone 7 -> Dihydroxyacetone phosphate + Menaquinol 7  (cytosol)
   Genes: WP_074968585.1

87. Lysophospholipase L2 (2-acylglycerophosphoethanolamine, n-C16:0), EC 3.1.1.5
   2-Acyl-sn-glycero-3-phosphoethanolamine (n-C16:0) + H2O -> Sn-Glycero-3-phosphoethanolamine + H+ + Hexadecanoate (n-C16:0)  (cytosol)
   Genes: WP_074969129.1

88. Glycerophosphodiester phosphodiesterase (Glycerophosphoethanolamine), EC 3.1.4.46
   Sn-Glycero-3-phosphoethanolamine + H2O -> Ethanolamine + Glycerol 3-phosphate + H+  (cytosol)
   Genes: PotMrB4_RS08800 [WP_044404971_1] or WP_074967143.1 or PotMrB4_RS25245 [WP_074970489_1]

89. Lysophospholipase L2 (2-acylglycerophosphoethanolamine, n-C18:0), EC 3.1.1.5
   2-Acyl-sn-glycero-3-phosphoethanolamine (n-C18:0) + H2O -> Sn-Glycero-3-phosphoethanolamine + H+ + Octadecanoate (n-C18:0)  (cytosol)
   Genes: WP_074969129.1

90. Phosphatidylglycerol phosphate phosphatase (periplasm, n-C14:0), EC 3.1.3.27
   H2O + Phosphatidylglycerophosphate (didodecanoyl, n-C12:0) -> Phosphatidylglycerol (didodecanoyl, n-C12:0) + Phosphate  (periplasm)
   Genes: WP_074972820.1

91. Cardiolipin synthase (periplasmic, n-C12:0)
   2 Phosphatidylglycerol (didodecanoyl, n-C12:0) <-> Cardiolipin (tetradodecanoyl, n-C12:0) + Glycerol  (periplasm)
   Genes: WP_074971416.1 or WP_074971559.1

92. Cardiolipin hydrolase (periplasm, n-C12:0)
   Cardiolipin (tetradodecanoyl, n-C12:0) + H2O -> H+ + 1,2-didodecanoyl-sn-glycerol 3-phosphate + Phosphatidylglycerol (didodecanoyl, n-C12:0)  (periplasm)

93. Phospholipase A2 (phosphatidate, n-C12:0) (periplasm), EC 3.1.1.4
   H2O + 1,2-didodecanoyl-sn-glycerol 3-phosphate -> 1-dodecanoyl-sn-glycerol 3-phosphate + Dodecanoate (n-C12:0) + H+  (periplasm)

94. Lysophospholipase L1 (2-acylglycerophosphotidate, n-C12:0) (periplasm), EC 3.1.1.5
   1-dodecanoyl-sn-glycerol 3-phosphate + H2O -> Dodecanoate (n-C12:0) + Glycerol 3-phosphate + H+  (periplasm)
   Genes: PotMrB4_RS09215 [WP_074968762_1]

95. Cardiolipin synthase (periplasmic, n-C14:0)
   2 Phosphatidylglycerol (ditetradecanoyl, n-C14:0) <-> Cardiolipin (tetratetradecanoyl, n-C14:0) + Glycerol  (periplasm)
   Genes: WP_074971416.1

96. Cardiolipin hydrolase (periplasm, n-C14:0)
   Cardiolipin (tetratetradecanoyl, n-C14:0) + H2O -> H+ + 1,2-ditetradecanoyl-sn-glycerol 3-phosphate + Phosphatidylglycerol (ditetradecanoyl, n-C14:0)  (periplasm)

97. Phospholipase A2 (phosphatidate, n-C14:0) (periplasm), EC 3.1.1.4
   H2O + 1,2-ditetradecanoyl-sn-glycerol 3-phosphate -> 1-tetradecanoyl-sn-glycerol 3-phosphate + H+ + Tetradecanoate (n-C14:0)  (periplasm)

98. Lysophospholipase L1 (2-acylglycerophosphotidate, n-C14:0) (periplasm), EC 3.1.1.5
   1-tetradecanoyl-sn-glycerol 3-phosphate + H2O -> Glycerol 3-phosphate + H+ + Tetradecanoate (n-C14:0)  (periplasm)
   Genes: PotMrB4_RS09215 [WP_074968762_1]

99. Cardiolipin synthase (periplasmic, n-C14:1)
   2 Phosphatidylglycerol (ditetradec-7-enoyl, n-C14:1) <-> Cardiolipin (tetratetradec-7-enoyl, n-C14:1) + Glycerol  (periplasm)
   Genes: WP_074971416.1

100. Cardiolipin hydrolase (periplasm, n-C14:1)
   Cardiolipin (tetratetradec-7-enoyl, n-C14:1) + H2O -> H+ + 1,2-ditetradec-7-enoyl-sn-glycerol 3-phosphate + Phosphatidylglycerol (ditetradec-7-enoyl, n-C14:1)  (periplasm)

101. Phospholipase A2 (phosphatidate, n-C14:1) (periplasm), EC 3.1.1.4
   H2O + 1,2-ditetradec-7-enoyl-sn-glycerol 3-phosphate -> 1-tetradec-7-enoyl-sn-glycerol 3-phosphate + H+ + Tetradecenoate (n-C14:1)  (periplasm)

102. Lysophospholipase L1 (2-acylglycerophosphotidate, n-C14:1) (periplasm), EC 3.1.1.5
   1-tetradec-7-enoyl-sn-glycerol 3-phosphate + H2O -> Glycerol 3-phosphate + H+ + Tetradecenoate (n-C14:1)  (periplasm)
   Genes: PotMrB4_RS09215 [WP_074968762_1]

103. Cardiolipin synthase (periplasmic, n-C16:0)
   2 Phosphatidylglycerol (dihexadecanoyl, n-C16:0) <-> Cardiolipin (tetrahexadecanoyl, n-C16:0) + Glycerol  (periplasm)
   Genes: WP_074971416.1 or WP_074971559.1

104. Cardiolipin hydrolase (periplasm, n-C16:0)
   Cardiolipin (tetrahexadecanoyl, n-C16:0) + H2O -> H+ + 1,2-dihexadecanoyl-sn-glycerol 3-phosphate + Phosphatidylglycerol (dihexadecanoyl, n-C16:0)  (periplasm)

105. Phospholipase A2 (phosphatidate, n-C16:0) (periplasm), EC 3.1.1.4
   H2O + 1,2-dihexadecanoyl-sn-glycerol 3-phosphate -> 1-hexadecanoyl-sn-glycerol 3-phosphate + H+ + Hexadecanoate (n-C16:0)  (periplasm)

106. Lysophospholipase L1 (2-acylglycerophosphotidate, n-C16:0) (periplasm), EC 3.1.1.5
   1-hexadecanoyl-sn-glycerol 3-phosphate + H2O -> Glycerol 3-phosphate + H+ + Hexadecanoate (n-C16:0)  (periplasm)
   Genes: PotMrB4_RS09215 [WP_074968762_1]

107. Phospholipase A2 (phosphatidylglycerol, n-C16:0) (periplasm)
   H2O + Phosphatidylglycerol (dihexadecanoyl, n-C16:0) -> 1-Acyl-sn-glycero-3-phosphoglycerol (n-C16:0) + H+ + Hexadecanoate (n-C16:0)  (periplasm)

108. Lysophospholipase L1 (2-acylglycerophosphoglycerol, n-C16:0) (periplasm)
   1-Acyl-sn-glycero-3-phosphoglycerol (n-C16:0) + H2O -> Glycerophosphoglycerol + H+ + Hexadecanoate (n-C16:0)  (periplasm)
   Genes: PotMrB4_RS09215 [WP_074968762_1]

109. Glycerophosphodiester phosphodiesterase (Glycerophosphoglycerol), EC 3.1.4.46
   Glycerophosphoglycerol + H2O -> Glycerol + Glycerol 3-phosphate + H+  (periplasm)
   Genes: WP_074967143.1

110. Cardiolipin synthase (periplasmic, n-C16:1)
   2 Phosphatidylglycerol (dihexadec-9-enoyl, n-C16:1) <-> Cardiolipin (tetrahexadec-9-enoyl, n-C16:1) + Glycerol  (periplasm)
   Genes: WP_074971416.1 or WP_074971559.1

111. Cardiolipin hydrolase (periplasm, n-C16:1)
   Cardiolipin (tetrahexadec-9-enoyl, n-C16:1) + H2O -> H+ + 1,2-dihexadec-9-enoyl-sn-glycerol 3-phosphate + Phosphatidylglycerol (dihexadec-9-enoyl, n-C16:1)  (periplasm)

112. Phospholipase A2 (phosphatidate, n-C16:1) (periplasm)
   H2O + 1,2-dihexadec-9-enoyl-sn-glycerol 3-phosphate -> 1-hexadec-9-enoyl-sn-glycerol 3-phosphate + H+ + Hexadecenoate (n-C16:1)  (periplasm)

113. Lysophospholipase L1 (2-acylglycerophosphotidate, n-C16:1) (periplasm)
   1-hexadec-9-enoyl-sn-glycerol 3-phosphate + H2O -> Glycerol 3-phosphate + H+ + Hexadecenoate (n-C16:1)  (periplasm)
   Genes: PotMrB4_RS09215 [WP_074968762_1]

114. Cardiolipin synthase (periplasmic, n-C18:0)
   2 Phosphatidylglycerol (dioctadecanoyl, n-C18:0) <-> Cardiolipin (tetraoctadecanoyl, n-C18:0) + Glycerol  (periplasm)
   Genes: WP_074971416.1 or WP_074971559.1

115. Cardiolipin hydrolase (periplasm, n-C18:0)
   Cardiolipin (tetraoctadecanoyl, n-C18:0) + H2O -> H+ + 1,2-dioctadecanoyl-sn-glycerol 3-phosphate + Phosphatidylglycerol (dioctadecanoyl, n-C18:0)  (periplasm)

116. Phospholipase A2 (phosphatidate, n-C18:0) (periplasm), EC 3.1.1.4
   H2O + 1,2-dioctadecanoyl-sn-glycerol 3-phosphate -> 1-octadecanoyl-sn-glycerol 3-phosphate + H+ + Octadecanoate (n-C18:0)  (periplasm)

117. Lysophospholipase L1 (2-acylglycerophosphotidate, n-C18:0) (periplasm), EC 3.1.1.5
   1-octadecanoyl-sn-glycerol 3-phosphate + H2O -> Glycerol 3-phosphate + H+ + Octadecanoate (n-C18:0)  (periplasm)
   Genes: PotMrB4_RS09215 [WP_074968762_1]

118. Phosphatidylglycerol phosphate phosphatase (periplasm, n-C16:0), EC 3.1.3.27
   H2O + Phosphatidylglycerophosphate (dihexadecanoyl, n-C16:0) -> Phosphatidylglycerol (dihexadecanoyl, n-C16:0) + Phosphate  (periplasm)
   Genes: WP_074972820.1

119. Phosphatidylglycerol phosphate phosphatase (periplasm, n-C16:1), EC 3.1.3.27
   H2O + Phosphatidylglycerophosphate (dihexadec-9-enoyl, n-C16:1) -> Phosphatidylglycerol (dihexadec-9-enoyl, n-C16:1) + Phosphate  (periplasm)
   Genes: WP_074972820.1

120. Phosphatidylglycerol phosphate phosphatase (periplasm, n-C18:0), EC 3.1.3.27
   H2O + Phosphatidylglycerophosphate (dioctadecanoyl, n-C18:0) -> Phosphatidylglycerol (dioctadecanoyl, n-C18:0) + Phosphate  (periplasm)
   Genes: WP_074972820.1

121. Phosphatidylglycerol phosphate phosphatase (periplasm, n-C18:1), EC 3.1.3.27
   H2O + Phosphatidylglycerophosphate (dioctadec-11-enoyl, n-C18:1) -> Phosphatidylglycerol (dioctadec-11-enoyl, n-C18:1) + Phosphate  (periplasm)
   Genes: WP_074972820.1

122. Phospholipase A2 (phosphatidylglycerol, n-C18:1) (periplasm)
   H2O + Phosphatidylglycerol (dioctadec-11-enoyl, n-C18:1) -> 1-Acyl-sn-glycero-3-phosphoglycerol (n-C18:1) + H+ + Octadecenoate (n-C18:1)  (periplasm)

123. Lysophospholipase L1 (2-acylglycerophosphoglycerol, n-C18:1) (periplasm)
   1-Acyl-sn-glycero-3-phosphoglycerol (n-C18:1) + H2O -> Glycerophosphoglycerol + H+ + Octadecenoate (n-C18:1)  (periplasm)
   Genes: PotMrB4_RS09215 [WP_074968762_1]

124. Phospholipase A1 (phosphatidylethanolamine, n-C14:0) (periplasm)
   H2O + Phosphatidylethanolamine (ditetradecanoyl, n-C14:0) -> 2-Acyl-sn-glycero-3-phosphoethanolamine (n-C14:0) + H+ + Tetradecanoate (n-C14:0)  (periplasm)

125. Phospholipase A1 (phosphatidylethanolamine, n-C14:1) (periplasm)
   H2O + Phosphatidylethanolamine (ditetradec-7-enoyl, n-C14:1) -> 2-Acyl-sn-glycero-3-phosphoethanolamine (n-C14:1) + H+ + Tetradecenoate (n-C14:1)  (periplasm)

126. Phospholipase A1 (phosphatidylethanolamine, n-C16:0) (periplasm), EC 3.1.1.32
   H2O + Phosphatidylethanolamine (dihexadecanoyl, n-C16:0) -> 2-Acyl-sn-glycero-3-phosphoethanolamine (n-C16:0) + H+ + Hexadecanoate (n-C16:0)  (periplasm)

127. Phospholipase A1 (phosphatidylethanolamine, n-C18:0) (periplasm), EC 3.1.1.32
   H2O + Phosphatidylethanolamine (dioctadecanoyl, n-C18:0) -> 2-Acyl-sn-glycero-3-phosphoethanolamine (n-C18:0) + H+ + Octadecanoate (n-C18:0)  (periplasm)

128. Phospholipase A2 (phosphatidate, n-C18:1) (periplasm)
   H2O + 1,2-dioctadec-11-enoyl-sn-glycerol 3-phosphate -> 1-octadec-11-enoyl-sn-glycerol 3-phosphate + H+ + Octadecenoate (n-C18:1)  (periplasm)

129. Lysophospholipase L1 (2-acylglycerophosphotidate, n-C18:1) (periplasm)
   1-octadec-11-enoyl-sn-glycerol 3-phosphate + H2O -> Glycerol 3-phosphate + H+ + Octadecenoate (n-C18:1)  (periplasm)
   Genes: PotMrB4_RS09215 [WP_074968762_1]

130. Phospholipase A2 (phosphatidylethanolamine, n-C12:0) (periplasm)
   H2O + Phosphatidylethanolamine (didodecanoyl, n-C12:0) -> 1-Acyl-sn-glycero-3-phosphoethanolamine (n-C12:0) + Dodecanoate (n-C12:0) + H+  (periplasm)

131. Lysophospholipase L1 (2-acylglycerophosphoethanolamine, n-C12:0) (periplasm)
   1-Acyl-sn-glycero-3-phosphoethanolamine (n-C12:0) + H2O -> Dodecanoate (n-C12:0) + Sn-Glycero-3-phosphoethanolamine + H+  (periplasm)
   Genes: PotMrB4_RS09215 [WP_074968762_1]

132. Glycerophosphodiester phosphodiesterase (Glycerophosphoethanolamine), EC 3.1.4.46
   Sn-Glycero-3-phosphoethanolamine + H2O -> Ethanolamine + Glycerol 3-phosphate + H+  (periplasm)
   Genes: WP_074967143.1

Genes: WP_074968947.1, WP_074973867.1, acpP, plsX, WP_044412433.1, WP_074969329.1, PotMrB4_RS00030, WP_074970251.1, WP_074967462.1, PotMrB4_RS21400, WP_074971416.1, WP_074971559.1, PotMrB4_RS21640, WP_074968589.1, WP_074971947.1, WP_074969238.1, WP_074973858.1, WP_074968585.1, WP_074970970.1, WP_074967143.1, PotMrB4_RS08800, PotMrB4_RS25245, PotMrB4_RS09215, WP_074969129.1, WP_074971373.1, WP_074972820.1, pgsA, WP_074970556.1, pssA

Subsystem: Glycerophospholipid metabolism